Chlorocyclohexane and chlorobenzene degradation in Sphingomonas wittichii (strain RW1 / DSM 6014 / JCM 10273)
Subsystem of Path2Models BMID000000140550, a genome-scale metabolic model of Sphingomonas wittichii (strain RW1 / DSM 6014 / JCM 10273). It holds 17 reactions and 25 genes.
The model assigns no subsystems; reactions are grouped by the KEGG pathway of their KEGG reaction, so a group may be only a fragment of its pathway. Arrows are two-way because the pipeline did not curate directions.

1. 3-chlorocatechol:oxygen 1,2-oxidoreductase (decyclizing), EC 1.13.11.39
   H(+) + 3-Chloro-2-hydroxymuconic semialdehyde <-> 3-chlorocatechol + dioxygen  (intracellular)
   Genes: Swit_4182

2. catechol:oxygen 1,2-oxidoreductase, EC 1.13.11.1
   2 H(+) + 2-chloro-cis,cis-muconate(2-) <-> 3-chlorocatechol + dioxygen  (intracellular)
   Genes: Swit_0977 or Swit_5041 or Swit_5063

3. catechol:oxygen 1,2-oxidoreductase, EC 1.13.11.1
   H(+) + 2,3,5-trichloro-cis,cis-muconate(2-) <-> dioxygen + 3,4,6-trichlorocatechol  (intracellular)
   Genes: Swit_0977 or Swit_5041 or Swit_5063

4. benzene,NADH:oxygene 1,2-oxidoreductase, EC 1.14.12.3
   H(+) + NADH(2-) + benzene + dioxygen <-> cis-1,2-dihydrobenzene-1,2-diol + NAD(+)  (intracellular)
   Genes: Swit_0893 or Swit_0898 or Swit_0969 or Swit_2055 or Swit_2251

5. R05446, EC 1.14.13.-
   H2O + Cl(-) + 5-chlorohydroxyquinol + 2 NAD(+) <-> H(+) + 2 NADH(2-) + 2,5-dichloro-p-quinol + dioxygen  (intracellular)
   Genes: Swit_0898 or Swit_2055

6. Benzene-1,2,4-triol:oxygen 1,2-oxidoreductase (decyclizing), EC 1.13.11.37
   2 H(+) + maleylacetate <-> dioxygen + benzene-1,2,4-triol  (intracellular)
   Genes: Swit_4890 or MetaCyc_GHZK_5233_MONOMER or MetaCyc_GHZK_5406_MONOMER

7. 2,4-dichlorophenol,NADPH:oxygen oxidoreductase(6-hydroxylating), EC 1.14.13.20
   H2O + 3,5-dichlorocatechol + NADP(+) <-> H(+) + 2,4-dichlorophenol + dioxygen + NADPH  (intracellular)
   Genes: Swit_2298 or Swit_3045

8. 4-chlorophenol,NADPH:oxygen oxidoreductase (6-hydroxylating), EC 1.14.13.-, 1.14.13.20
   H2O + 4-chlorocatechol + NADP(+) <-> H(+) + dioxygen + 4-chlorophenol + NADPH  (intracellular)
   Genes: Swit_2298 or Swit_3045

9. R04258, EC 1.13.11.1
   2 H(+) + 3-chloro-cis,cis-muconate(2-) <-> 4-chlorocatechol + dioxygen  (intracellular)
   Genes: Swit_0977 or Swit_5041 or Swit_5063

10. tetrachlorocatechol:oxygen 1,2-oxidoreductase, EC 1.13.11.1
   H(+) + tetrachloro-cis,cis-muconate(2-) <-> dioxygen + tetrachlorocatechol  (intracellular)
   Genes: Swit_0977 or Swit_5041 or Swit_5063

11. 4-carboxymethylenebut-2-en-4-olide lactonohydrolase, EC 3.1.1.45
   H2O + trans-dienelactone <-> H(+) + maleylacetate  (intracellular)
   Genes: Swit_0846 or Swit_2080 or Swit_2842 or MetaCyc_GHZK_1517_MONOMER or MetaCyc_GHZK_3169_MONOMER or MetaCyc_GHZK_4183_MONOMER or MetaCyc_GHZK_4207_MONOMER or MetaCyc_GHZK_860_MONOMER or MetaCyc_GHZK_2102_MONOMER or MetaCyc_GHZK_2876_MONOMER

12. 4-Carboxymethylenebut-2-en-4-olide lactonohydrolase, EC 3.1.1.45
   H2O + 4-carboxylatomethylenebut-2-en-4-olide <-> H(+) + maleylacetate  (intracellular)
   Genes: Swit_0846 or Swit_2080 or Swit_2842 or MetaCyc_GHZK_1517_MONOMER or MetaCyc_GHZK_3169_MONOMER or MetaCyc_GHZK_4183_MONOMER or MetaCyc_GHZK_4207_MONOMER or MetaCyc_GHZK_860_MONOMER or MetaCyc_GHZK_2102_MONOMER or MetaCyc_GHZK_2876_MONOMER

13. 4-carboxymethylenebut-2-en-4-olide lactonohydrolase, EC 3.1.1.45
   H2O + 2,5-dichloro-trans-dienelactone <-> H(+) + 2,5-dichloro-4-oxohex-2-enedioate(2-)  (intracellular)
   Genes: Swit_0846 or Swit_2080 or Swit_2842

14. R05511, EC 3.1.1.45
   H2O + cis-2-chloro-4-carboxylatomethylenebut-2-en-1,4-olide <-> H(+) + 2-chloromaleylacetate  (intracellular)
   Genes: Swit_0846 or Swit_2080 or Swit_2842

15. R05390, EC 5.5.1.1
   H(+) + 3-chloro-cis,cis-muconate(2-) <-> CO(2) + Cl(-) + protoanemonin  (intracellular)
   Genes: Swit_0975

16. Protoanemonin lactonohydrolase, EC 3.1.1.45
   H2O + protoanemonin <-> H(+) + cis-Acetylacrylate  (intracellular)
   Genes: Swit_0846 or Swit_2080 or Swit_2842

17. 2,3,5-trichlorodienelactone lactonohydrolase, EC 3.1.1.45
   H2O + 2,3,5-Trichlorodienelactone <-> H(+) + 2,3,5-trichloromaleylacetic acid  (intracellular)
   Genes: Swit_0846 or Swit_2080 or Swit_2842

Genes: Swit_4182, Swit_0846, Swit_2080, Swit_2842, MetaCyc_GHZK_1517_MONOMER, MetaCyc_GHZK_3169_MONOMER, MetaCyc_GHZK_4183_MONOMER, MetaCyc_GHZK_4207_MONOMER, MetaCyc_GHZK_860_MONOMER, MetaCyc_GHZK_2102_MONOMER, MetaCyc_GHZK_2876_MONOMER, Swit_0977, Swit_5041, Swit_5063, Swit_0893, Swit_0898, Swit_0969, Swit_2055, Swit_2251, Swit_4890, MetaCyc_GHZK_5233_MONOMER, MetaCyc_GHZK_5406_MONOMER, Swit_2298, Swit_3045, Swit_0975